A KEGG organism pathway
Organism: Lentilactobacillus buchneri NRRL B-30929 (Prokaryotes > Bacteria > Bacilli > Lentilactobacillus)
Genes are placed on KEGG's reference pathway by orthology. The organism may not use every step.

Reaction sequence 1:
Step 1: D-Glucuronate <=> D-Fructuronate (R01482, EC 5.3.1.12). Catalysed by glucuronate isomerase: Lbuc_2108.
Step 2: D-Fructuronate <=> D-Mannonate. D-Mannonate + NAD+ <=> D-Fructuronate + NADH + H+ (R02454, EC 1.1.1.57). Catalysed by fructuronate reductase: Lbuc_2109.
Step 3: D-Mannonate <=> 2-Dehydro-3-deoxy-D-gluconate. D-Mannonate <=> 2-Dehydro-3-deoxy-D-gluconate + H2O (R05606, EC 4.2.1.8). Catalysed by mannonate dehydratase: Lbuc_0644.
Step 4: 2-Dehydro-3-deoxy-D-gluconate <=> 2-Dehydro-3-deoxy-6-phospho-D-gluconate. ATP + 2-Dehydro-3-deoxy-D-gluconate <=> ADP + 2-Dehydro-3-deoxy-6-phospho-D-gluconate (R01541, EC 2.7.1.45). Catalysed by 2-dehydro-3-deoxygluconokinase: Lbuc_0080, Lbuc_0645.
Step 5: 2-Dehydro-3-deoxy-6-phospho-D-gluconate <=> Pyruvate + D-Glyceraldehyde 3-phosphate. 2-Dehydro-3-deoxy-6-phospho-D-gluconate <=> D-Glyceraldehyde 3-phosphate + Pyruvate (R05605, EC 4.1.2.14). Catalysed by 2-dehydro-3-deoxyphosphogluconate aldolase / (4S)-4-hydroxy-2-oxoglutarate aldolase: Lbuc_0081.

Further reactions:
beta-D-Glucuronoside => D-Glucuronate. H2O + beta-D-Glucuronoside <=> D-Glucuronate + Alcohol (R01478, EC 3.2.1.31). Catalysed by beta-glucuronidase: Lbuc_0207, Lbuc_1849.
D-Xylulose <=> D-Xylulose 5-phosphate. ATP + D-Xylulose <=> ADP + D-Xylulose 5-phosphate (R01639, EC 2.7.1.17). Catalysed by xylulokinase: Lbuc_0393.
D-Glucose 1-phosphate => UDP-glucose. UTP + D-Glucose 1-phosphate <=> Diphosphate + UDP-glucose (R00289, EC 2.7.7.9). Catalysed by UTP--glucose-1-phosphate uridylyltransferase: Lbuc_1332.
D-Galacturonate <=> D-Tagaturonate (R01983, EC 5.3.1.12). Catalysed by glucuronate isomerase: Lbuc_2108.
D-Xylose <=> D-Xylulose (R01432, EC 5.3.1.5). Catalysed by xylose isomerase: Lbuc_0392.
2-Dehydro-3-deoxy-D-gluconate <=> (4S)-4,6-Dihydroxy-2,5-dioxohexanoate. 2-Dehydro-3-deoxy-D-gluconate + NAD+ <=> (4S)-4,6-Dihydroxy-2,5-dioxohexanoate + NADH + H+ (R01542, EC 1.1.1.127). Catalysed by 2-dehydro-3-deoxy-D-gluconate 5-dehydrogenase: Lbuc_0079, Lbuc_2073.
D-Ribulose 5-phosphate <=> D-Xylulose 5-phosphate (R01529, EC 5.1.3.1). Catalysed by ribulose-phosphate 3-epimerase: Lbuc_1131.
L-Arabinose <=> L-Ribulose (R01761, EC 5.3.1.4). Catalysed by L-arabinose isomerase: Lbuc_1938, Lbuc_2099.
L-Ribulose 5-phosphate <=> D-Xylulose 5-phosphate (R05850, EC 5.1.3.4). Catalysed by L-ribulose-5-phosphate 4-epimerase: Lbuc_0437.

The pathway described above: Pentose and glucuronate interconversions - Lentilactobacillus buchneri NRRL B-30929
KEGG pathway lbh00040
Class: Metabolism > Carbohydrate metabolism

Modules complete in this genome:
Glucuronate degradation, glucuronate => pyruvate + glyceraldehyde-3P (M00061)
